Novobiocin biosynthesis in Xanthomonas oryzae pv. oryzae (strain KACC10331 / KXO85)
Subsystem of Path2Models BMID000000141611, a genome-scale metabolic model of Xanthomonas oryzae pv. oryzae (strain KACC10331 / KXO85). It holds 2 reactions and 3 genes.
The model assigns no subsystems; reactions are grouped by the KEGG pathway of their KEGG reaction, so a group may be only a fragment of its pathway. Arrows are two-way because the pipeline did not curate directions.

- 2-oxoglutarate + L-tyrosine zwitterion ⇌ 3-(4-hydroxyphenyl)pyruvate + L-glutamate in the intracellular. L-tyrosine:2-oxoglutarate aminotransferase (EC 2.6.1.1, 2.6.1.5, 2.6.1.57, 2.6.1.9), encoded by XOO2257 or XOO0016. KEGG R00734.
- prephenate + NAD(+) ⇌ NADH(2-) + CO(2) + 3-(4-hydroxyphenyl)pyruvate in the intracellular. Prephenate:NAD+ oxidoreductase(decarboxylating) (EC 1.3.1.12, 1.3.1.43, 1.3.1.52), encoded by XOO2034. KEGG R01728.

Genes: XOO2257, XOO0016, XOO2034